Lactobacillus brevis strain TMW 1.2111 (Tjmoutinho/Lactobacillus): Glycerolipid metabolism
Organism: Levilactobacillus brevis
5 reactions and 12 genes.
The model file names no subsystems; reactions are grouped by the subsystem or pathway that their identifiers have in BiGG, VMH, KEGG or MetaCyc, so a group may be only a fragment of its pathway.

reaction | equation | compartment | EC | gene rule | PMID
rxn00762_c: glycerol:NAD+ 2-oxidoreductase | NAD + Glycerol <=> NADH + H+ + Glycerone | cytosol | 1.1.1.6 | 1580__SBML_DOTxSBML_DOT__peg_._2571 or 1580__SBML_DOTxSBML_DOT__peg_._2571 | -
rxn00615_c: ATP:glycerol 3-phosphotransferase | ATP + Glycerol <=> ADP + H+ + Glycerol-3-phosphate | cytosol | 2.7.1.30 | 1580__SBML_DOTxSBML_DOT__peg_._1321 or 1580__SBML_DOTxSBML_DOT__peg_._1322 or 1580__SBML_DOTxSBML_DOT__peg_._319 | -
rxn00763_c: Glycerol:NAD+ oxidoreductase | NAD + Glycerol <=> NADH + H+ + D-Glyceraldehyde | cytosol | 1.1.1.-, 1.1.1.1, 1.1.1.21 | 1580__SBML_DOTxSBML_DOT__peg_._1193 or 1580__SBML_DOTxSBML_DOT__peg_._1353 or 1580__SBML_DOTxSBML_DOT__peg_._1354 or 1580__SBML_DOTxSBML_DOT__peg_._179 or 1580__SBML_DOTxSBML_DOT__peg_._2701 or 1580__SBML_DOTxSBML_DOT__peg_._338 | -
rxn01286_c: D-Glyceraldehyde:NAD+ oxidoreductase | H2O + NAD + D-Glyceraldehyde => NADH + 2 H+ + Glycerate | cytosol | 1.2.1.3 | 1580__SBML_DOTxSBML_DOT__peg_._147 | -
rxn02235_c: propane-1,3-diol:NAD+ 1-oxidoreductase | NAD + 1,3-Propanediol <=> NADH + H+ + 3-Hydroxypropanal | cytosol | 1.1.1.202 | 1580__SBML_DOTxSBML_DOT__peg_._2602 or 1580__SBML_DOTxSBML_DOT__peg_._2602 | -